Cell wall biosynthesis in Escherichia coli KTE63
Subsystem of AGORA2 Escherichia coli KTE63, a genome-scale metabolic model of Escherichia coli KTE63, version 2.01. It holds 39 reactions and 36 genes.

- CMP + 2 H+ + Plasmenylethanolamine ⇌ 1-Alkenyl-2-acylglycerol + CDP-ethanolamine(1-) in the cytosol. R07384, encoded by WP_000964134.1 or A1SY_RS19345.
- Ethanolamine → Acetaldehyde + Ammonium in the cytosol. Ethanolamine ammonia-lyase (EC 4.3.1.7), encoded by A1SY_RS07445 or (WP_000372364.1 or A1SY_RS07450) or (A1SY_RS13970 or WP_000423742.1).
- Ethanolamine + phosphate → (2-Aminoethyl)phosphonate + Hydrogen peroxide in the cytosol. Ethanolamine phosphorylase (EC 4.99.1.-), encoded by A1SY_RS02650.
- Acetyl-CoA + D-Glucosamine 1-phosphate → N-Acetyl-D-glucosamine 1-phosphate + CoA + H+ in the cytosol. glucosamine-1-phosphate N-acetyltransferase (EC 2.3.1.157), encoded by 1182670.3.4764_5_4.peg.
- ATP + Ammonium + Undecaprenyl-diphospho-N-acetylmuramoyl-(N-acetylglucosamine)-L-alanyl-D-glutamyl-L-lysyl-D-alanyl-D-alanine → ADP + H+ + phosphate + Undecaprenyl-diphospho-N-acetylmuramoyl-(N-acetylglucosamine)-L-alanyl-D-glutaminyl-L-lysyl-D-alanyl-D-alanine in the cytosol. glutamine synthetase (uaaAgld) (EC 6.3.1.2), encoded by A1SY_RS23000.
- 3-hydroxyadipyl-CoA + NAD+ → 2 H+ + NADH + 3-Oxoadipyl-CoA in the cytosol. 3-hydroxybutyryl-CoA dehydrogenase (EC 1.1.1.157), no gene assigned.
- Glycerol 3-phosphate + fa6coa,Iso-C16:0 CoA Isohexadecanoyl-CoA ⇌ 1-hexadecanoyl-sn-glycerol 3-phosphate + CoA in the cytosol. Hexadecanoyl(palmitoyl)-glycerol-3-phosphate O-acyltransferase, encoded by (WP_001272796.1 or A1SY_RS22080) or (A1SY_RS04100 and A1SY_RS14485).
- D-Glucosamine 1-phosphate ⇌ D-Glucosamine 6-phosphate in the cytosol. phosphoglucosamine mutase (EC 5.4.2.10), encoded by 1182670.3.4157_3.peg.
- Glycerol 3-phosphate + Stearoyl-CoA (n-C18:0CoA) → 1-octadecanoyl-sn-glycerol 3-phosphate + CoA in the cytosol. Stearoyl-glycerol-3-phosphate O-acyltransferase, encoded by (A1SY_RS22080 or WP_001272796.1) or (A1SY_RS04100 and A1SY_RS14485).
- Glycerol 3-phosphate + Tetradecanoyl-CoA (n-C14:0CoA) ⇌ 1-tetradecanoyl-sn-glycerol 3-phosphate + CoA in the cytosol. Tetradecanoyl-CoA(myristoyl)-glycerol-3-phosphate O-acyltransferase, encoded by (A1SY_RS22080 or WP_001272796.1) or (A1SY_RS14485 and A1SY_RS04100).
- dTDP-4-dehydro-6-deoxy-alpha-D-glucose(2-) + L-glutamate → 2-Oxoglutarate + dTDP-4-amino-4,6-dideoxy-D-galactose in the cytosol. dTDP-4-amino-4,6-dideoxy-D-glucose transaminase (EC 2.6.1.59), encoded by A1SY_RS00460.
- Acetyl-CoA + dTDP-4-amino-4,6-dideoxy-D-galactose → CoA + dTDP-4-acetamido-4,6-dideoxy-D-galactose + H+ in the cytosol. dTDP-4-amino-4,6-dideoxy-D-glucose acetyltransferase (EC 2.3.1.210), encoded by A1SY_RS00465.
- dTDP-4-dehydro-6-deoxy-alpha-D-glucose(2-) → dTDP-4-dehydro-6-deoxy-L-mannose(2-) in the cytosol. DTDP-4-Dehydrorhamnose 3, 5-Epimerase (EC 5.1.3.13), no gene assigned.
- Myristoyllipoteichoic acid (n=24), linked, unsubstituted + 24 UDP-N-acetyl-alpha-D-glucosamine(2-) ⇌ 24 H+ + Myristoyllipoteichoic acid (n=24), linked, N-acetyl-D-glucosamine + 24 UDP in the cytosol. myristoyl-lipoteichoic acid synthesis (n=24), linked, N-acetylglucosamine substituted (EC 2.7.8.-), encoded by A1SY_RS00495.
- Palmitoyllipoteichoic acid (n=24), linked, unsubstituted + 24 UDP-N-acetyl-alpha-D-glucosamine(2-) ⇌ 24 H+ + Palmitoyllipoteichoic acid (n=24), linked, N-acetyl-D-glucosamine + 24 UDP in the cytosol. palmitoyl-lipoteichoic acid synthesis (n=24), linked, N-acetylglucosamine substituted (EC 2.7.8.-), encoded by A1SY_RS00495.
- Stearoyllipoteichoic acid (n=24), linked, unsubstituted + 24 UDP-N-acetyl-alpha-D-glucosamine(2-) ⇌ 24 H+ + Stearoyllipoteichoic acid (n=24), linked, N-acetyl-D-glucosamine + 24 UDP in the cytosol. stearoyl-lipoteichoic acid synthesis (n=24), linked, N-acetylglucosamine substituted (EC 2.7.8.-), encoded by A1SY_RS00495.
- Anteisopentadecanoyllipoteichoic acid (n=24), linked, unsubstituted + 24 UDP-N-acetyl-alpha-D-glucosamine(2-) ⇌ Anteisopentadecanoyllipoteichoic acid (n=24), linked, N-acetyl-D-glucosamine + 24 H+ + 24 UDP in the cytosol. anteisopentadecanoyl-lipoteichoic acid synthesis (n=24), linked, N-acetylglucosamine substituted (EC 2.7.8.-), encoded by A1SY_RS00495.
- Anteisoheptadecanoyllipoteichoic acid (n=24), linked, unsubstituted + 24 UDP-N-acetyl-alpha-D-glucosamine(2-) ⇌ Anteisoheptadecanoyllipoteichoic acid (n=24), linked, N-acetyl-D-glucosamine + 24 H+ + 24 UDP in the cytosol. anteisoheptadecanoyl-lipoteichoic acid synthesis (n=24), linked, N-acetylglucosamine substituted (EC 2.7.8.-), encoded by A1SY_RS00495.
- Isotetradecanoyllipoteichoic acid (n=24), linked, unsubstituted + 24 UDP-N-acetyl-alpha-D-glucosamine(2-) ⇌ 24 H+ + Isotetradecanoyllipoteichoic acid (n=24), linked, N-acetyl-D-glucosamine + 24 UDP in the cytosol. isotetradecanoyl-lipoteichoic acid synthesis (n=24), linked, N-acetylglucosamine substituted (EC 2.7.8.-), encoded by A1SY_RS00495.
- Isopentadecanoyllipoteichoic acid (n=24), linked, unsubstituted + 24 UDP-N-acetyl-alpha-D-glucosamine(2-) ⇌ 24 H+ + Isopentadecanoyllipoteichoic acid (n=24), linked, N-acetyl-D-glucosamine + 24 UDP in the cytosol. isopentadecanoyl-lipoteichoic acid synthesis (n=24), linked, N-acetylglucosamine substituted (EC 2.7.8.-), encoded by A1SY_RS00495.
- Isohexadecanoyllipoteichoic acid (n=24), linked, unsubstituted + 24 UDP-N-acetyl-alpha-D-glucosamine(2-) ⇌ 24 H+ + Isohexadecanoyllipoteichoic acid (n=24), linked, N-acetyl-D-glucosamine + 24 UDP in the cytosol. isohexadecanoyl-lipoteichoic acid synthesis (n=24), linked, N-acetylglucosamine substituted (EC 2.7.8.-), encoded by A1SY_RS00495.
- Isoheptadecanoyllipoteichoic acid (n=24), linked, unsubstituted + 24 UDP-N-acetyl-alpha-D-glucosamine(2-) ⇌ 24 H+ + Isoheptadecanoyllipoteichoic acid (n=24), linked, N-acetyl-D-glucosamine + 24 UDP in the cytosol. isoheptadecanoyl-lipoteichoic acid synthesis (n=24), linked, N-acetylglucosamine substituted (EC 2.7.8.-), encoded by A1SY_RS00495.
- H+ + NADPH + UDP-N-acetyl-3-O-(1-carboxyvinyl)-D-glucosamine → NADP+ + UDP-N-acetylmuramate in the cytosol. UDP-N-acetylenolpyruvoylglucosamine reductase (EC 1.1.1.158), encoded by A1SY_RS22455 or WP_001016654.1.
- L-alanine + ATP + UDP-N-acetylmuramate → ADP + H+ + phosphate + UDP-N-acetylmuramoyl-L-alanine in the cytosol. UDP-N-acetylmuramoyl-L-alanine synthetase (EC 6.3.2.8), encoded by A1SY_RS19325 or (WP_000030923.1 or WP_000919226.1).
- ATP + D-Glutamate + UDP-N-acetylmuramoyl-L-alanine → ADP + H+ + phosphate + UDP-N-acetylmuramoyl-L-alanyl-D-glutamate in the cytosol. UDP-N-acetylmuramoyl-L-alanyl-D-glutamate synthetase (EC 6.3.2.9), encoded by A1SY_RS19340.
- ATP + L-lysine + UDP-N-acetylmuramoyl-L-alanyl-D-glutamate ⇌ ADP + H+ + phosphate + UDP-N-acetylmuramoyl-L-alanyl-alpha-D-glutamyl-L-lysine in the cytosol. UDP-N-acetylmuramoyl-L-alanyl-D-glutamate:L-lysine ligase, encoded by A1SY_RS05390 or WP_000192752.1.
- meso-2,6-Diaminoheptanedioate + ATP + UDP-N-acetylmuramoyl-L-alanyl-D-glutamate → ADP + H+ + phosphate + UDP-N-acetylmuramoyl-L-alanyl-D-gamma-glutamyl-meso-2,6-diaminopimelate in the cytosol. UDP-N-acetylmuramoyl-L-alanyl-D-glutamyl-meso-2,6-diaminopimelate synthetase (EC 6.3.2.13), encoded by A1SY_RS19355.
- D-Alanyl-D-alanine + ATP + UDP-N-acetylmuramoyl-L-alanyl-D-gamma-glutamyl-meso-2,6-diaminopimelate → ADP + H+ + phosphate + UDP-N-acetylmuramoyl-L-alanyl-D-glutamyl-meso-2,6-diaminopimeloyl-D-alanyl-D-alanine in the cytosol. UDP-N-acetylmuramoyl-L-alanyl-D-glutamyl-meso-2,6-diaminopimeloyl-D-alanyl-D-alanine synthetase (EC 6.3.2.15), no gene assigned.
- Undecaprenyl phosphate + UDP-N-acetylmuramoyl-L-alanyl-D-glutamyl-meso-2,6-diaminopimeloyl-D-alanyl-D-alanine → Undecaprenyl-diphospho-N-acetylmuramoyl-L-alanyl-D-glutamyl-meso-2,6-diaminopimeloyl-D-alanyl-D-alanine + UMP in the cytosol. phospho-N-acetylmuramoyl-pentapeptide-transferase (meso-2,6-diaminopimelate) (EC 2.7.8.13), encoded by A1SY_RS19345 or WP_000964134.1.
- UDP-N-acetyl-alpha-D-glucosamine(2-) + Undecaprenyl-diphospho-N-acetylmuramoyl-L-alanyl-D-glutamyl-meso-2,6-diaminopimeloyl-D-alanyl-D-alanine → H+ + Undecaprenyl-diphospho-N-acetylmuramoyl-(N-acetylglucosamine)-L-ala-D-glu-meso-2,6-diaminopimeloyl-D-ala-D-ala + UDP in the cytosol. UDP-N-acetylglucosamine-N-acetylmuramyl-(pentapeptide)pyrophosphoryl-undecaprenol N-acetylglucosamine transferase (EC 2.4.1.227), encoded by A1SY_RS19330 or WP_000016564.1.
- ATP + Ammonium + Undecaprenyl-diphospho-N-acetylmuramoyl-(N-acetylglucosamine)-L-ala-D-glu-meso-2,6-diaminopimeloyl-D-ala-D-ala → ADP + H+ + phosphate + Undecaprenyl-diphospho-N-acetylmuramoyl-(N-acetylglucosamine)-L-alanyl-D-glutaminyl-meso-2,6-diaminopimeloyl-D-alanyl-D-alanine in the cytosol. glutamine synthetase (uaagmda) (EC 6.3.1.2), encoded by A1SY_RS23000.
- Peptidoglycan polymer (n-1 subunits) + H+ + Undecaprenyl-diphospho-N-acetylmuramoyl-(N-acetylglucosamine)-L-ala-D-glu-meso-2,6-diaminopimeloyl-D-ala-D-ala → Peptidoglycan polymer (n subunits) + CO2 + Undecaprenyl diphosphate in the cytosol. Peptidoglycan subunit synthesis, encoded by A1SY_RS02540 or A1SY_RS19010.
- H2O + Undecaprenyl diphosphate → H+ + phosphate + Undecaprenyl phosphate in the cytosol. undecaprenyl-diphosphatase (EC 3.6.1.27), encoded by A1SY_RS04110 or WP_001305111.1 or WP_000892317.1.
- UDP-N-acetyl-alpha-D-glucosamine(2-) + Undecaprenyl phosphate → UMP + Undecaprenyl diphospho N-acetyl-glucosamine in the cytosol. UDP-N-acetylglucosamine:undecaprenylphosphate N-acetylglucosamine -1-phosphate transferase (EC 2.7.8.33), encoded by A1SY_RS00495.
- UDP-N-acetylmuramoyl-L-alanyl-gamma-D-glutamyl-L-lysyl-D-alanyl-D-alanine + Undecaprenyl phosphate → Undecaprenyl-diphospho-N-acetylmuramoyl-L-alanyl-gamma-D-glutamyl-L-lysyl-D-alanyl-D-alanine + UMP in the cytosol. phospho-N-acetylmuramoyl-pentapeptide-transferase (gamma-glutamate) (EC 2.7.8.13), encoded by WP_000964134.1 or A1SY_RS19345.
- Undecaprenyl-diphospho-N-acetylmuramoyl-L-alanyl-gamma-D-glutamyl-L-lysyl-D-alanyl-D-alanine + UDP-N-acetyl-alpha-D-glucosamine(2-) → H+ + Undecaprenyl-diphospho-N-acetylmuramoyl-(N-acetylglucosamine)-L-alanyl-gamma-D-glutamyl-L-lysyl-D-alanyl-D-alanine + UDP in the cytosol. UDP-N-acetylglucosamine-N-acetylmuramyl-(pentapeptide)pyrophosphoryl-undecaprenol N-acetylglucosamine transferase (EC 2.4.1.227), encoded by A1SY_RS19330 or WP_000016564.1.
- ATP + Ammonium + Undecaprenyl-diphospho-N-acetylmuramoyl-(N-acetylglucosamine)-L-alanyl-gamma-D-glutamyl-L-lysyl-D-alanyl-D-alanine → ADP + H+ + phosphate + Undecaprenyl-diphospho-N-acetylmuramoyl-(N-acetylglucosamine)-L-alanyl-D-isoglutaminyl-L-lysyl-D-alanyl-D-alanine in the cytosol. glutamine synthetase (uaaGgla) (EC 6.3.1.2), encoded by A1SY_RS23000.
- Farnesyl diphosphate + 8 Isopentenyl diphosphate → 8 Diphosphate + Undecaprenyl diphosphate in the cytosol. Undecaprenyl diphosphate synthase (EC 2.5.1.31), encoded by A1SY_RS18895.
- 2-Octaprenyl-6-methoxy-1,4-benzoquinone + S-Adenosyl-L-methionine → 2-Octaprenyl-3-methyl-6-methoxy-1,4-benzoquinone + S-Adenosyl-L-homocysteine + H+ in the cytosol. URFGTT (EC 2.1.1.-), encoded by 1182670.3.4881_13.peg.